Path2Models BMID000000142798: genome-scale metabolic model of Enterobacter cloacae subsp. cloacae ENHKU01
Generated automatically from KEGG and MetaCyc with the SuBliMinaL Toolbox for the Path2Models project (PMID 24180668). The file also holds 1182 placeholder transport steps without genes, one for each metabolite, which are not listed.

The model has 1273 reactions, 2307 metabolites and 859 genes. Metabolites by compartment: intracellular 1138, extracellular 1136, biomass 33.
The model assigns no subsystems; reactions are grouped by the KEGG pathway of their KEGG reaction, so a group may be only a fragment of its pathway. Arrows are two-way because the pipeline did not curate directions.

Subsystems (reactions, genes):
- Purine metabolism: 99, 83
- Pyrimidine metabolism: 79, 60
- Arginine and proline metabolism: 55, 44
- Amino sugar and nucleotide sugar metabolism: 47, 47
- Glycolysis / Gluconeogenesis: 43, 60
- Fatty acid biosynthesis: 43, 14
- Pyruvate metabolism: 39, 58
- Glycine, serine and threonine metabolism: 38, 41
- Starch and sucrose metabolism: 35, 47
- Cysteine and methionine metabolism: 35, 34
- Fatty acid degradation: 33, 13
- Phenylalanine, tyrosine and tryptophan biosynthesis: 32, 20
- Galactose metabolism: 31, 26
- Alanine, aspartate and glutamate metabolism: 31, 30
- Ubiquinone and other terpenoid-quinone biosynthesis: 30, 22
- Pentose phosphate pathway: 29, 32
- Glycerophospholipid metabolism: 29, 23
- Carbon fixation pathways in prokaryotes: 28, 67
- Methane metabolism: 27, 48
- Glyoxylate and dicarboxylate metabolism: 26, 34
- One carbon pool by folate: 26, 19
- Folate biosynthesis: 26, 18
- Fructose and mannose metabolism: 25, 30
- Citrate cycle (TCA cycle): 25, 40
- Fatty acid elongation: 25, 11
- Valine, leucine and isoleucine biosynthesis: 24, 19
- Aminoacyl-tRNA biosynthesis: 24, 27
- Pentose and glucuronate interconversions: 23, 22
- Butanoate metabolism: 21, 40
- Phenylalanine metabolism: 21, 22
- Carbon fixation in photosynthetic organisms: 20, 24
- Reactions with no subsystem: 20, 58
- Pantothenate and CoA biosynthesis: 20, 24
- Lipopolysaccharide biosynthesis: 20, 16
- Porphyrin and chlorophyll metabolism: 20, 18
- Valine, leucine and isoleucine degradation: 19, 17
- Propanoate metabolism: 19, 23
- Glutathione metabolism: 19, 24
- Tyrosine metabolism: 19, 16
- Nicotinate and nicotinamide metabolism: 19, 18
- Nitrogen metabolism: 18, 23
- Vitamin B6 metabolism: 17, 9
- Biotin metabolism: 17, 13
- Terpenoid backbone biosynthesis: 16, 13
- Lysine biosynthesis: 15, 16
- Histidine metabolism: 15, 11
- Peptidoglycan biosynthesis: 14, 11
- Sulfur metabolism: 13, 13
- Thiamine metabolism: 13, 11
- Inositol phosphate metabolism: 12, 8
- Ascorbate and aldarate metabolism: 12, 17
- Glycerolipid metabolism: 12, 11
- Riboflavin metabolism: 12, 9
- Selenocompound metabolism: 11, 15
- Biosynthesis of unsaturated fatty acids: 10, 11
- Lysine degradation: 10, 13
- Aminobenzoate degradation: 10, 9
- Cyanoamino acid metabolism: 10, 9
- beta-Alanine metabolism: 10, 11
- Streptomycin biosynthesis: 8, 8
- Benzoate degradation: 7, 11
- D-Glutamine and D-glutamate metabolism: 7, 8
- Chlorocyclohexane and chlorobenzene degradation: 7, 2
- Tryptophan metabolism: 6, 10
- C5-Branched dibasic acid metabolism: 6, 13
- Dioxin degradation: 6, 3
- Taurine and hypotaurine metabolism: 6, 10
- Phosphonate and phosphinate metabolism: 6, 10
- Lipoic acid metabolism: 6, 3
- alpha-Linolenic acid metabolism: 5, 2
- Geraniol degradation: 4, 4
- Tropane, piperidine and pyridine alkaloid biosynthesis: 4, 3
- Polyketide sugar unit biosynthesis: 4, 4
- Ether lipid metabolism: 4, 1
- Arachidonic acid metabolism: 4, 6
- Toluene degradation: 4, 3
- Chloroalkane and chloroalkene degradation: 4, 4
- Phenylpropanoid biosynthesis: 4, 2
- Synthesis and degradation of ketone bodies: 3, 5
- Biosynthesis of siderophore group nonribosomal peptides: 3, 4
- Glucosinolate biosynthesis: 3, 3
- Isoquinoline alkaloid biosynthesis: 3, 3
- Xylene degradation: 3, 3
- D-Alanine metabolism: 3, 6
- Butirosin and neomycin biosynthesis: 3, 3
- Sphingolipid metabolism: 3, 2
- Nitrotoluene degradation: 3, 4
- Tetracycline biosynthesis: 2, 5
- Biosynthesis of type II polyketide products: 2, 3
- Novobiocin biosynthesis: 2, 3
- Caprolactam degradation: 2, 4
- Fluorobenzoate degradation: 2, 1
- Naphthalene degradation: 2, 3
- Ethylbenzene degradation: 2, 2
- Limonene and pinene degradation: 2, 3
- Glycosphingolipid biosynthesis - ganglio series: 2, 1
- Retinol metabolism: 2, 2
- Glycosaminoglycan degradation: 2, 1
- Atrazine degradation: 1, 3
- Aflatoxin biosynthesis: 1, 4
- Styrene degradation: 1, 1
- Benzoxazinoid biosynthesis: 1, 1
- Biosynthesis of vancomycin group antibiotics: 1, 1
- Linoleic acid metabolism: 1, 1
- Zeatin biosynthesis: 1, 1
- Penicillin and cephalosporin biosynthesis: 1, 1
- Biosynthesis of ansamycins: 1, 4

Biomass reaction BIOMASS_REACTION: glycine + L-tyrosine zwitterion + L-aspartate(1-) + L-lysinium(1+) + L-threonine zwitterion + L-isoleucine zwitterion + L-leucine zwitterion + L-valine zwitterion + L-argininium(1+) + L-asparagine zwitterion + glutamate(1-) + L-glutamine zwitterion + L-proline + L-histidine zwitterion + L-alanine zwitterion + L-serine + L-cysteine zwitterion + L-methionine zwitterion + L-phenylalanine + L-tryptophan zwitterion + AMP + GMP(3-) + CMP + UMP(2-) + dAMP + dGMP(2-) + dCMP(2-) + dTMP + glycogen + ATP => ADP + phosphate + biomass